One subsystem of 767031.3 (emmamglass/PATHGENN), a genome-scale metabolic model of Prevotella denticola F0289: 6 reactions and 9 genes.
The model file names no subsystems; reactions are grouped by the subsystem or pathway that their identifiers have in BiGG, VMH, KEGG or MetaCyc, so a group may be only a fragment of its pathway.
The model names genes by KEGG entries, such as pdn:HMPREF9137_1224. These are probably homologs, not this organism's own genes.

1. 1D-myo-inositol-3-phosphate lyase (isomerizing), EC 5.5.1.4
   6-O-phosphonato-alpha-D-glucopyranose -> Inositol 3-phosphate  (cytosol)
   Genes: pdn:HMPREF9137_1224

2. Hexokinase, EC 2.7.1.1, 2.7.1.2
   D-Glucose + ATP <-> ADP + H+ + D-glucose-6-phosphate  (cytosol)
   Genes: pdn:HMPREF9137_1347 or myl:C3E77_01360

3. Dttp:Alpha-D-Glucose-1-Phosphate Thymidylyltransferase, EC 2.7.7.24
   Glucose-1-phosphate + TTP <-> PPi + dTDPglucose  (cytosol)
   Genes: xyl:ET495_09035 or halr:EFA46_009355 or pdn:HMPREF9137_1100

4. Dtdp-Glucose 4,6-Dehydratase, EC 4.2.1.46
   dTDPglucose -> dTDP-4-oxo-6-deoxy-D-glucose + H2O  (cytosol)
   Genes: pdn:HMPREF9137_1300

5. dTDP-4-dehydro-6-deoxy-D-glucose 3,5-epimerase, EC 5.1.3.13
   dTDP-4-oxo-6-deoxy-D-glucose <-> dTDP-4-oxo-L-rhamnose  (cytosol)
   Genes: pdn:HMPREF9137_2174

6. Dtdp-4-Dehydrorhamnose Reductase, EC 1.1.1.133
   NADPH + H+ + dTDP-4-oxo-L-rhamnose <-> dTDP-rhamnose + NADP  (cytosol)
   Genes: pdn:HMPREF9137_1344

Genes: pdn:HMPREF9137_1224, pdn:HMPREF9137_1300, pdn:HMPREF9137_1347, myl:C3E77_01360, pdn:HMPREF9137_2174, xyl:ET495_09035, halr:EFA46_009355, pdn:HMPREF9137_1100, pdn:HMPREF9137_1344

Subsystem: Streptomycin biosynthesis